AGORA2 Escherichia coli H30: Beta-alanine metabolism
Organism: Escherichia coli H30
8 reactions and 18 genes.

- 4-Aminobutanal + H2O + NAD+ → 4-Aminobutanoate + 2 H+ + NADH in the cytosol. Aminobutyraldehyde Dehydrogenase (EC 1.2.1.-, 1.2.1.19, 1.2.1.3), encoded by (WP_000153502.1 or WP_000048659.1 or WP_001075665.1 or WP_000115947.1 or WP_001301920.1) or ECH30_RS0126620 or (ECH30_RS0117940 or WP_000799956.1) or ECH30_RS0126745.
- 4-Aminobutanal + H2O + NADP+ ⇌ 4-Aminobutanoate + 2 H+ + NADPH in the cytosol. 4-Aminobutyraldehyde:nad[c]+ oxidoreductase (EC 1.2.1.3), encoded by WP_001075665.1 or WP_000115947.1 or WP_001301920.1 or WP_000153502.1 or WP_000048659.1.
- L-aspartate + H+ → beta-alanine + CO2 in the cytosol. Aspartate 1-Decarboxylase (EC 4.1.1.11, 4.1.1.15), encoded by 869673.3.2438.peg.
- Anserine + H2O ⇌ 3-Methylhistidine + beta-alanine in the cytosol. beta-Alanyl-N(pai)-methyl-L-histidine hydrolase, encoded by WP_000444585.1.
- beta-Alanopine + H2O + NAD+ ⇌ beta-alanine + H+ + NADH + Pyruvate in the cytosol. N-(D-1-carboxyethyl)-beta-alanine:NAD+ oxidoreductase(beta-alanine-forming), encoded by WP_000624372.1 or ECH30_RS0112070.
- H2O + N-Acetyl-beta-alanine ⇌ Acetate + beta-alanine in the cytosol. N-Acetyl-beta-alanine amidohydrolase, encoded by WP_000271153.1 or ECH30_RS0108765 or WP_001301829.1.
- beta-Alanyl-CoA ⇌ H+ + Ammonium + acryloyl-CoA(4-) in the cytosol. beta-Alanyl-CoA cmmonia-lyase, encoded by WP_001230094.1 or ECH30_RS0114620.
- beta-Aminopropion aldehyde + H2O + NAD+ → beta-alanine + 2 H+ + NADH in the cytosol. Beta-Aminopropion Aldehyde:NAD+ Oxidoreductase, encoded by (WP_000153502.1 or WP_000048659.1 or WP_000115947.1 or WP_001075665.1 or WP_001301920.1) or ECH30_RS0126745.

Genes: WP_000153502.1, WP_000048659.1, WP_001075665.1, WP_000115947.1, WP_001301920.1, ECH30_RS0126620, ECH30_RS0117940, WP_000799956.1, ECH30_RS0126745, 869673.3.2438.peg, WP_001230094.1, ECH30_RS0114620, WP_000444585.1, WP_000624372.1, ECH30_RS0112070, WP_000271153.1, ECH30_RS0108765, WP_001301829.1